One subsystem of Model Exported from COBRA Toolbox (segrelab/Prochlorococcus_Model), a genome-scale metabolic model of Prochlorococcus marinus subsp. pastoris str. CCMP1986: 6 reactions and 9 genes.

1. ATP:sulfate adenylyltransferase
   ATP + Sulfate => Diphosphate + Adenylyl sulfate  (cytoplasm)
   Genes: COBRAProtein91 [PMM0227]

2. ATP:adenylylsulfate 3-phosphotransferase
   ATP + Adenylyl sulfate => ADP + 3-Phosphoadenylyl sulfate  (cytoplasm)
   Genes: COBRAProtein60 [PMM0166]

3. 3-Phospho-5-adenylyl sulfate 3-phosphohydrolase
   H2O + 3-Phosphoadenylyl sulfate => Orthophosphate + Adenylyl sulfate  (cytoplasm)
   Genes: COBRAProtein30 [PMM0096] and COBRAProtein326 [PMM0899] and COBRAProtein409 [PMM1192]

4. adenosine 3,5-bisphosphate,sulfite:oxidized-thioredoxin oxidoreductase
   3-Phosphoadenylyl sulfate + Thioredoxin => Adenosine 3_5-bisphosphate + Sulfite + Thioredoxin disulfide  (cytoplasm)
   Genes: COBRAProtein26 [PMM0081]

5. Hydrogen-sulfide:ferredoxin oxidoreductase
   8 H+ + Sulfite + 6 Reduced ferredoxin => 3 H2O + 6 Oxidized ferredoxin + Hydrogen sulfide  (cytoplasm)
   Genes: COBRAProtein276 [PMM0758]

6. cystathionine gamma-synthase
   Succinate + L-Cystathionine => L-Cysteine + O-Succinyl-L-homoserine  (cytoplasm)
   Genes: COBRAProtein159 [PMM0408] and COBRAProtein160 [PMM0409]

Genes: COBRAProtein30, COBRAProtein326, COBRAProtein409, COBRAProtein60, COBRAProtein91, COBRAProtein276, COBRAProtein26, COBRAProtein159, COBRAProtein160

Subsystem: Sulfur metabolism